Tyrosine metabolism in Lactobacillus acidophilus DSM 20079 = JCM 1132 = NBRC 13951 = CIP 76.13
Subsystem of Lactobacillus acidophilus DSM 20079 = JCM 1132 = NBRC 13951 (Tjmoutinho/Lactobacillus), a genome-scale metabolic model of Lactobacillus acidophilus DSM 20079 = JCM 1132 = NBRC 13951 = CIP 76.13. It holds 4 reactions and 4 genes.
The model file names no subsystems; reactions are grouped by the subsystem or pathway that their identifiers have in BiGG, VMH, KEGG or MetaCyc, so a group may be only a fragment of its pathway.

1. L-tyrosine carboxy-lyase (tyramine-forming) (rxn00529_c), EC 4.1.1.25, 4.1.1.28
   H+ + L-Tyrosine => CO2 + Tyramine  (cytosol)
   Genes: 1423717_._3_._peg_._806

2. 3,4-Dihydroxy-L-phenylalanine carboxy-lyase (rxn01499_c), EC 4.1.1.25, 4.1.1.28
   H+ + L-Dopa <=> CO2 + Dopamine  (cytosol)
   Genes: 1423717_._3_._peg_._806

3. 4-Hydroxyphenylpyruvate:oxygen oxidoreductase (decarboxylating) (rxn00033_c), EC 1.2.3.13
   O2 + 2 p-hydroxyphenylpyruvate <=> 2 CO2 + 2 4-Hydroxyphenylacetate  (cytosol)
   Genes: 1423717_._3_._peg_._466

4. 3,4-Dihydroxyphenylethyleneglycol:NAD+ oxidoreductase (rxn03333_c), EC 1.1.1.1
   NAD + 3,4-Dihydroxyphenylethyleneglycol <=> NADH + H+ + 3,4-Dihydroxymandelaldehyde  (cytosol)
   Genes: 1423717_._3_._peg_._1390 or 1423717_._3_._peg_._829

Genes: 1423717_._3_._peg_._806, 1423717_._3_._peg_._466, 1423717_._3_._peg_._1390, 1423717_._3_._peg_._829